m9-EX_glc__D_e10.0-EX_o2_e0.0Context_Model (extrevaro/e-merlin): Inorganic Ion Transport and Metabolism
Organism: Escherichia coli str. K-12 substr. MG1655
40 reactions and 48 genes.
The model file names no subsystems; reactions are grouped by the subsystem or pathway that their identifiers have in BiGG, VMH, KEGG or MetaCyc, so a group may be only a fragment of its pathway.

1. Calcium / sodium antiporter (1:1) (CAt6pp)
   Calcium [cytosol] + Sodium [periplasm] ⇌ Calcium [periplasm] + Sodium [cytosol]
   Genes: yrbG

2. Chloride transport out via proton antiport (2:1) (periplasm) (CLt3_2pp)
   2 Chloride [periplasm] + H+ [cytosol] → 2 Chloride [cytosol] + H+ [periplasm]
   Genes: clcA or clcB

3. Enterochelin Esterase (ENTERES), EC 3.1.1
   Enterochelin + 3 H2O → 3 2,3-dihydroxybenzoylserine + 3 H+  (cytosol)
   Genes: fes

4. Iron (II) transport via ABC system (periplasm) (FE2abcpp)
   ATP C10H12N5O13P3 [cytosol] + Fe2+ [periplasm] + H2O [cytosol] → ADP C10H12N5O10P2 [cytosol] + Fe2+ [cytosol] + H+ [cytosol] + Phosphate [cytosol]
   Genes: feoB

5. Iron (+2) transport in via permease (no H+) (FE2tpp)
   Fe2+ [periplasm] → Fe2+ [cytosol]
   Genes: zupT

6. Ferric 2,3-dihydroxybenzoylserine transport via ABC system (periplasm) (FE3DHBZSabcpp)
   ATP C10H12N5O13P3 [cytosol] + Ferric 2,3-dihydroxybenzoylserine [periplasm] + H2O [cytosol] → ADP C10H12N5O10P2 [cytosol] + Ferric 2,3-dihydroxybenzoylserine [cytosol] + H+ [cytosol] + Phosphate [cytosol]
   Genes: fepC and fepG and fepD and fepB

7. Ferric-dicitrate transport via ABC system (periplasm) (FE3HOXabcpp)
   ATP C10H12N5O13P3 [cytosol] + Fe(III)hydroxamate [periplasm] + H2O [cytosol] → ADP C10H12N5O10P2 [cytosol] + Fe(III)hydroxamate [cytosol] + H+ [cytosol] + Phosphate [cytosol]
   Genes: fhuC and fhuD and fhuB

8. Iron (III) transport via ABC system (periplasm to cytoplasm) (FE3abcpp), EC 3.6.3.30
   ATP C10H12N5O13P3 [cytosol] + Iron (Fe3+) [periplasm] + H2O [cytosol] → ADP C10H12N5O10P2 [cytosol] + Iron (Fe3+) [cytosol] + H+ [cytosol] + Phosphate [cytosol]

9. Ferrichrome transport via ABC system (periplasm) (FECRMabcpp), EC 3.6.3.34
   ATP C10H12N5O13P3 [cytosol] + Ferrichrome [periplasm] + H2O [cytosol] → ADP C10H12N5O10P2 [cytosol] + Ferrichrome [cytosol] + H+ [cytosol] + Phosphate [cytosol]
   Genes: fhuC and fhuD and fhuB

10. Mercury (Hg+2) ABC transporter (periplasm) (HG2abcpp)
   ATP C10H12N5O13P3 [cytosol] + H2O [cytosol] + Mercury charged 2 Hg [cytosol] → ADP C10H12N5O10P2 [cytosol] + H+ [cytosol] + Mercury charged 2 Hg [periplasm] + Phosphate [cytosol]
   Genes: zntA

11. Fe-enterobactin transport via ABC system (periplasm) (FEENTERabcpp), EC 3.6.3.34
   ATP C10H12N5O13P3 [cytosol] + Fe-enterobactin [periplasm] + H2O [cytosol] → ADP C10H12N5O10P2 [cytosol] + Fe-enterobactin [cytosol] + H+ [cytosol] + Phosphate [cytosol]
   Genes: fepC and fepG and fepD and fepB

12. Enterochelin Esterase (Fe containing) (ENTERES2)
   Fe-enterobactin + 3 H2O → 3 2,3-dihydroxybenzoylserine + Iron (Fe3+) + 3 H+  (cytosol)
   Genes: fes

13. Ferroxamine transport via ABC system (periplasm) (FEOXAMabcpp)
   ATP C10H12N5O13P3 [cytosol] + Generic ferrioxamine-Fe-III [periplasm] + H2O [cytosol] → ADP C10H12N5O10P2 [cytosol] + Generic ferrioxamine-Fe-III [cytosol] + H+ [cytosol] + Phosphate [cytosol]
   Genes: fhuC and fhuD and fhuB

14. Ferroxamine reductase (FEOXAMR1)
   FADH2 + 2 Generic ferrioxamine-Fe-III → FAD + 2 Fe2+ + 2 Ferroxamine minus Fe(3) + 2 H+  (cytosol)
   Genes: fhuF

15. Ferroxamine reductase (FEOXAMR2)
   2 Generic ferrioxamine-Fe-III + Reduced FMN → 2 Fe2+ + 2 Ferroxamine minus Fe(3) + FMN C17H19N4O9P + 2 H+  (cytosol)
   Genes: fhuF

16. Ferroxamine reductase (FEOXAMR3)
   2 Generic ferrioxamine-Fe-III + Reduced riboflavin → 2 Fe2+ + 2 Ferroxamine minus Fe(3) + 2 H+ + Riboflavin C17H20N4O6  (cytosol)
   Genes: fhuF

17. Potassium ABC transporter (periplasm) (Kabcpp), EC 3.6.3.10, 3.6.3.12
   ATP C10H12N5O13P3 [cytosol] + H2O [cytosol] + Potassium [periplasm] → ADP C10H12N5O10P2 [cytosol] + H+ [cytosol] + Potassium [cytosol] + Phosphate [cytosol]
   Genes: (kdpC and kdpB and kdpA) or (kdpC and kdpB and kdpA and kdpF)

18. Potassium transport in via proton symport (periplasm) (Kt2pp)
   H+ [periplasm] + Potassium [periplasm] → H+ [cytosol] + Potassium [cytosol]
   Genes: kch or kup or (sapD and trkG and trkA) or (sapD and trkA and trkH)

19. Magnesium (Mg+2) transport in/out via proton antiport (periplasm) (MG2t3_2pp)
   2 H+ [cytosol] + Magnesium [periplasm] ⇌ 2 H+ [periplasm] + Magnesium [cytosol]

20. Manganese transport in via permease (no H+) (MN2tpp)
   Manganese [periplasm] → Manganese [cytosol]
   Genes: zupT

21. Molybdate transport via ABC system (periplasm) (MOBDabcpp), EC 3.6.3.29
   ATP C10H12N5O13P3 [cytosol] + H2O [cytosol] + Molybdate [periplasm] → ADP C10H12N5O10P2 [cytosol] + H+ [cytosol] + Molybdate [cytosol] + Phosphate [cytosol]
   Genes: (modA and modB and modC) or (cysA and cysW and cysU and cysP) or (cysA and cysW and cysU and sbp)

22. Ammonia reversible transport (periplasm) (NH4tpp)
   Ammonium [periplasm] ⇌ Ammonium [cytosol]
   Genes: amtB (can also be spontaneous)

23. Sodium proton antiporter (H:NA is 2) (periplasm) (NAt3_2pp)
   2 H+ [periplasm] + Sodium [cytosol] → 2 H+ [cytosol] + Sodium [periplasm]
   Genes: nhaA

24. Phosphate reversible transport via symport (periplasm) (PIt2rpp)
   H+ [periplasm] + Phosphate [periplasm] ⇌ H+ [cytosol] + Phosphate [cytosol]
   Genes: pitB or pitA

25. Sulfate transport in via proton symport (periplasm to cytoplasm) (SO4t2pp)
   H+ [periplasm] + Sulfate [periplasm] → H+ [cytosol] + Sulfate [cytosol]
   Genes: dauA

26. Sulfate transport via ABC system (periplasm) (SULabcpp), EC 3.6.3.25
   ATP C10H12N5O13P3 [cytosol] + H2O [cytosol] + Sulfate [periplasm] → ADP C10H12N5O10P2 [cytosol] + H+ [cytosol] + Phosphate [cytosol] + Sulfate [cytosol]
   Genes: (modA and modB and modC) or (cysA and cysW and cysU and cysP) or (cysA and cysW and cysU and sbp)

27. Tungstate transport via ABC system (periplasm) (TUNGSabcpp), EC 3.6.3.55
   ATP C10H12N5O13P3 [cytosol] + H2O [cytosol] + Tungstate [periplasm] → ADP C10H12N5O10P2 [cytosol] + H+ [cytosol] + Phosphate [cytosol] + Tungstate [cytosol]
   Genes: modA and modB and modC

28. Cadmium (Cd+2) ABC transporter (periplasm) (CD2abcpp), EC 3.6.3.3, 3.6.3.46
   ATP C10H12N5O13P3 [cytosol] + Cadmium [cytosol] + H2O [cytosol] → ADP C10H12N5O10P2 [cytosol] + Cadmium [periplasm] + H+ [cytosol] + Phosphate [cytosol]
   Genes: zntA

29. Cadmium (+2) transport in via permease (no H+) (CD2tpp)
   Cadmium [periplasm] → Cadmium [cytosol]
   Genes: zupT

30. Cobalt (Co+2) ABC transporter (periplasm) (COBALT2abcpp)
   ATP C10H12N5O13P3 [cytosol] + Co2+ [cytosol] + H2O [cytosol] → ADP C10H12N5O10P2 [cytosol] + Co2+ [periplasm] + H+ [cytosol] + Phosphate [cytosol]
   Genes: zntA

31. Cobalt transport in via permease (no H+) (COBALT2tpp)
   Co2+ [periplasm] → Co2+ [cytosol]
   Genes: zupT or corA

32. Copper (Cu+2) ABC transporter (periplasm) (CU2abcpp), EC 3.6.3, 3.6.3.4
   ATP C10H12N5O13P3 [cytosol] + Copper [cytosol] + H2O [cytosol] → ADP C10H12N5O10P2 [cytosol] + Copper [periplasm] + H+ [cytosol] + Phosphate [cytosol]
   Genes: zntA

33. Copper transport in via permease (no H+) (CU2tpp)
   Copper [periplasm] → Copper [cytosol]
   Genes: zupT

34. Nickle (Ni+2) ABC transporter (periplasm) (NI2abcpp), EC 3.6.3.24
   ATP C10H12N5O13P3 [cytosol] + H2O [cytosol] + Nickel [cytosol] → ADP C10H12N5O10P2 [cytosol] + H+ [cytosol] + Nickel [periplasm] + Phosphate [cytosol]
   Genes: zntA

35. Nickel (+2) transport in via permease (no H+) (NI2tpp)
   Nickel [periplasm] → Nickel [cytosol]
   Genes: corA

36. Nickel transport via ABC system (uptake, periplasm) (NI2uabcpp), EC 3.6.3.24
   ATP C10H12N5O13P3 [cytosol] + H2O [cytosol] + Nickel [periplasm] → ADP C10H12N5O10P2 [cytosol] + H+ [cytosol] + Nickel [cytosol] + Phosphate [cytosol]
   Genes: mgtA or (nikA and nikB and nikC and nikD and nikE)

37. Nitrite transport in via proton symport, reversible (periplasm) (NO2t2rpp)
   H+ [periplasm] + Nitrite [periplasm] ⇌ H+ [cytosol] + Nitrite [cytosol]
   Genes: narK or nirC

38. Nitrate transport in via nitrite antiport (periplasm) (NO3t7pp)
   Nitrite [cytosol] + Nitrate [periplasm] → Nitrite [periplasm] + Nitrate [cytosol]
   Genes: narK or narU

39. Zinc (Zn+2) ABC transporter, efflux (periplasm) (ZN2abcpp), EC 3.6.3.5
   ATP C10H12N5O13P3 [cytosol] + H2O [cytosol] + Zinc [cytosol] → ADP C10H12N5O10P2 [cytosol] + H+ [cytosol] + Phosphate [cytosol] + Zinc [periplasm]
   Genes: zntA

40. Zinc transport in via permease (no H+) (ZN2tpp)
   Zinc [periplasm] → Zinc [cytosol]
   Genes: zupT